Model Exported from COBRA Toolbox (duartetorreserick/Genome-scale_metabolic_reconstruction): sulfide oxidation III (persulfide dioxygenase)
Organism: an organism or community that the file does not name
3 reactions and 1 gene.
The model file names no subsystems; reactions are grouped by the subsystem or pathway that their identifiers have in BiGG, VMH, KEGG or MetaCyc, so a group may be only a fragment of its pathway.

- oxygen + S-sulfanylglutathione => H+ + S-sulfinatoglutathione in the cytosol. S-sulfanylglutathione:oxygen oxidoreductase, encoded by G_PHVUL.005G062700.
- H2O + S-sulfinatoglutathione => H+ + glutathione + sulfite in the cytosol. RXN-16574, no gene assigned.
- glutathione + S-sulfanylglutathione <=> hydrogen sulfide + glutathione disulfide in the cytosol. RXN-15348, no gene assigned.